Cofactor and Prosthetic Group Biosynthesis in an organism or community that the file does not name
Subsystem of ModelinRefCondition_thf_c (bgoli/cbmpy-dev), a genome-scale metabolic model of an organism or community that the file does not name. It holds 67 reactions.
The model file names no subsystems; reactions are grouped by the subsystem or pathway that their identifiers have in BiGG, VMH, KEGG or MetaCyc, so a group may be only a fragment of its pathway.

1. thiamine kinase (TMK), EC 2.7.1.89
   ATP + Thiamin -> ADP + H+ + Thiamin monophosphate  (cytosol)

2. 4-amino-4-deoxychorismate synthase (ADCS), EC 2.6.1.85
   L-Glutamine + chorismate -> L-Glutamate + 4-amino-4-deoxychorismate  (cytosol)

3. 4-aminobenzoate synthase (ADCL), EC 4.1.3.38
   4-amino-4-deoxychorismate -> H+ + Pyruvate + 4-Aminobenzoate  (cytosol)

4. 1-deoxy-D-xylulose 5-phosphate synthase (DXPS), EC 2.2.1.7
   H+ + Pyruvate + Glyceraldehyde 3-phosphate -> CO2 + 1-deoxy-D-xylulose 5-phosphate  (cytosol)

5. thiazole phosphate synthesis (THZPSN)
   ATP + L-Cysteine + 1-deoxy-D-xylulose 5-phosphate + L-Tyrosine -> H+ + CO2 + H2O + Diphosphate + AMP + L-Alanine + 4-Hydroxy-benzyl alcohol + 4-Methyl-5-(2-phosphoethyl)-thiazole  (cytosol)

6. thiamine-phosphate diphosphorylase (TMPPP), EC 2.5.1.3
   H+ + 4-Methyl-5-(2-phosphoethyl)-thiazole + 2-Methyl-4-amino-5-hydroxymethylpyrimidine diphosphate -> Diphosphate + Thiamin monophosphate  (cytosol)

7. 8-amino-7-oxononanoate synthase (AOXSr), EC 2.3.1.47
   H+ + L-Alanine + Pimeloyl-CoA <-> CO2 + Coenzyme A + 8-Amino-7-oxononanoate  (cytosol)

8. Pyridoxine 5'-phosphate synthase (PDX5PS)
   Nicotinamide adenine dinucleotide + 1-deoxy-D-xylulose 5-phosphate + O-Phospho-4-hydroxy-L-threonine -> H+ + Nicotinamide adenine dinucleotide - reduced + CO2 + 2 H2O + Phosphate + Pyridoxine 5'-phosphate  (cytosol)

9. 1-deoxy-D-xylulose reductoisomerase (DXPRIi), EC 1.1.1.267
   H+ + Nicotinamide adenine dinucleotide phosphate - reduced + 1-deoxy-D-xylulose 5-phosphate -> Nicotinamide adenine dinucleotide phosphate + 2-C-methyl-D-erythritol 4-phosphate  (cytosol)

10. 2-C-methyl-D-erythritol 4-phosphate cytidylyltransferase (MEPCT), EC 2.7.7.60
   H+ + CTP + 2-C-methyl-D-erythritol 4-phosphate -> Diphosphate + 4-(cytidine 5'-diphospho)-2-C-methyl-D-erythritol  (cytosol)

11. 4-(cytidine 5'-diphospho)-2-C-methyl-D-erythritol kinase (CDPMEK), EC 2.7.1.148
   ATP + 4-(cytidine 5'-diphospho)-2-C-methyl-D-erythritol -> ADP + H+ + 2-phospho-4-(cytidine 5'-diphospho)-2-C-methyl-D-erythritol  (cytosol)

12. 2-C-methyl-D-erythritol 2,4-cyclodiphosphate synthase (MECDPS), EC 4.6.1.12
   2-phospho-4-(cytidine 5'-diphospho)-2-C-methyl-D-erythritol -> CMP + 2-C-methyl-D-erythritol 2,4-cyclodiphosphate  (cytosol)

13. Glutamyl-tRNA synthetase (GLUTRS), EC 6.1.1, 6.1.1.17, 6.1.1.24
   ATP + L-Glutamate + tRNA (Glu) -> Diphosphate + AMP + L-Glutamyl-tRNA(Glu)  (cytosol)

14. glutamyl-tRNA reductase (GLUTRR), EC 1.2.1.70
   H+ + Nicotinamide adenine dinucleotide phosphate - reduced + L-Glutamyl-tRNA(Glu) -> Nicotinamide adenine dinucleotide phosphate + L-Glutamate 1-semialdehyde + tRNA (Glu)  (cytosol)

15. gamma-glutamylcysteine synthetase (GLUCYS), EC 6.3.2.2
   ATP + L-Glutamate + L-Cysteine -> ADP + H+ + Phosphate + gamma-L-Glutamyl-L-cysteine  (cytosol)

16. glutathione synthetase (GTHS), EC 6.3.2.3
   ATP + Glycine + gamma-L-Glutamyl-L-cysteine -> ADP + H+ + Phosphate + Reduced glutathione  (cytosol)

17. dihydrofolate synthase (DHFS), EC 6.3.2.12, 6.3.2.17
   ATP + L-Glutamate + Dihydropteroate -> ADP + H+ + Phosphate + 7,8-Dihydrofolate  (cytosol)

18. dihydrofolate reductase (DHFR), EC 1.5.1.3
   H+ + Nicotinamide adenine dinucleotide phosphate - reduced + 7,8-Dihydrofolate <-> Nicotinamide adenine dinucleotide phosphate + 5,6,7,8-Tetrahydrofolate  (cytosol)

19. aspartate 1-decarboxylase (ASP1DC), EC 4.1.1.11, 4.1.1.15
   H+ + L-Aspartate -> CO2 + beta-Alanine  (cytosol)

20. pantothenate synthase (PANTS), EC 6.3.2.1
   ATP + beta-Alanine + (R)-Pantoate -> H+ + Diphosphate + AMP + (R)-Pantothenate  (cytosol)

21. pantothenate kinase (PNTK), EC 2.7.1.33
   ATP + (R)-Pantothenate -> ADP + H+ + D-4'-Phosphopantothenate  (cytosol)

22. dephospho-CoA kinase (DPCOAK), EC 2.7.1.24
   ATP + Dephospho-CoA -> ADP + H+ + Coenzyme A  (cytosol)

23. isochorismate synthase (ICHORS), EC 5.4.4.2
   chorismate <-> Isochorismate  (cytosol)

24. 2-succinyl-6-hydroxy-2,4-cyclohexadiene 1-carboxylate synthase (SHCHCS2)
   Isochorismate + Succinate semialdehyde-thiamin diphosphate anion -> Pyruvate + Thiamine diphosphate + 2-Succinyl-6-hydroxy-2,4-cyclohexadiene-1-carboxylate  (cytosol)

25. O-succinylbenzoate-CoA synthase (SUCBZS), EC 4.2.1.113
   2-Succinyl-6-hydroxy-2,4-cyclohexadiene-1-carboxylate -> H2O + o-Succinylbenzoate  (cytosol)

26. o-succinylbenzoate-CoA ligase (SUCBZL), EC 6.2.1.26
   ATP + Coenzyme A + o-Succinylbenzoate -> Diphosphate + AMP + O-Succinylbenzoyl-CoA  (cytosol)

27. naphthoate synthase (NPHS), EC 4.1.3.36
   O-Succinylbenzoyl-CoA -> Coenzyme A + 1,4-Dihydroxy-2-naphthoate  (cytosol)

28. 2-oxoglutarate decarboxylase (OXGDC2), EC 4.1.1.71
   H+ + 2-Oxoglutarate + Thiamine diphosphate -> CO2 + Succinate semialdehyde-thiamin diphosphate anion  (cytosol)

29. nicotinamide-nucleotide adenylyltransferase (NMNAT), EC 2.7.7.1, 2.7.7.18
   ATP + H+ + NMN -> Nicotinamide adenine dinucleotide + Diphosphate  (cytosol)

30. Biotin synthase (BTS4), EC 2.8.1.6
   S-Adenosyl-L-methionine + Dethiobiotin + Sulfur -> H+ + Biotin + 5'-Deoxyadenosine + L-Methionine  (cytosol)

31. isopentenyl-diphosphate D-isomerase (IPDDI), EC 5.3.3.2
   Isopentenyl diphosphate <-> Dimethylallyl diphosphate  (cytosol)

32. dimethylallyltranstransferase (DMATT), EC 2.5.1.1
   Dimethylallyl diphosphate + Isopentenyl diphosphate -> Diphosphate + Geranyl diphosphate  (cytosol)

33. geranyltranstransferase (GRTT), EC 2.5.1.10
   Isopentenyl diphosphate + Geranyl diphosphate -> Diphosphate + Farnesyl diphosphate  (cytosol)

34. Heme O synthase (HEMEOS), EC 2.5.1.-
   H2O + Protoheme + Farnesyl diphosphate -> Diphosphate + Heme O  (cytosol)

35. Heme A synthase (HEMEAS), EC 1.3
   H2O + Heme O -> 4 H+ + Heme A  (cytosol)

36. Adenosyl cobinamide phosphate guanyltransferase (ACBIPGT), EC 2.7.7.62
   H+ + Adenosyl cobinamide phosphate + GTP -> Adenosine-GDP-cobinamide + Diphosphate  (cytosol)

37. Adenosylcobalamin 5'-phosphate synthase (ADOCBLS), EC 2.7.8.26
   Adenosine-GDP-cobinamide + N1-(alpha-D-ribosyl)-5,6-dimethylbenzimidazole -> H+ + Adenosylcobalamin + GMP  (cytosol)

38. NAD nucleosidase (NADN), EC 3.2.2.5, 3.2.2.6, 3.5.1.-
   Nicotinamide adenine dinucleotide + H2O -> H+ + ADPribose + Nicotinamide  (cytosol)

39. L-aspartate oxidase (ASPO6), EC 1.4.3.16
   O2 + L-Aspartate -> H+ + Hydrogen peroxide + Iminoaspartate  (cytosol)

40. quinolinate synthase (QULNS), EC 2.5.1.72
   Iminoaspartate + Dihydroxyacetone phosphate -> 2 H2O + Phosphate + Quinolinate  (cytosol)

41. nicotinate-nucleotide diphosphorylase (carboxylating) (NNDPR), EC 2.4.2.19
   2 H+ + 5-Phospho-alpha-D-ribose 1-diphosphate + Quinolinate -> CO2 + Diphosphate + Nicotinate D-ribonucleotide  (cytosol)

42. 5-amino-6-(5-phosphoribosylamino)uracil reductase (APRAUR), EC 1.1.1.193
   H+ + Nicotinamide adenine dinucleotide phosphate - reduced + 5-Amino-6-(5'-phosphoribosylamino)uracil -> Nicotinamide adenine dinucleotide phosphate + 5-Amino-6-(5'-phosphoribitylamino)uracil  (cytosol)

43. pyrimidine phosphatase (PMDPHT), EC 3.1.3.-, 3.1.3.104
   H2O + 5-Amino-6-(5'-phosphoribitylamino)uracil -> Phosphate + 4-(1-D-Ribitylamino)-5-aminouracil  (cytosol)

44. riboflavin synthase (RBFSa), EC 2.5.1.78, 2.5.1.9
   3,4-dihydroxy-2-butanone 4-phosphate + 4-(1-D-Ribitylamino)-5-aminouracil -> 2 H2O + Phosphate + 6,7-Dimethyl-8-(1-D-ribityl)lumazine  (cytosol)

45. riboflavin synthase(b) (RBFSb), EC 2.5.1.9
   2 6,7-Dimethyl-8-(1-D-ribityl)lumazine -> Riboflavin + 4-(1-D-Ribitylamino)-5-aminouracil  (cytosol)

46. riboflavin kinase (RBFK), EC 2.7.1.26
   ATP + Riboflavin -> ADP + H+ + FMN  (cytosol)

47. FMN adenylyltransferase (FMNAT), EC 2.7.7.2
   ATP + H+ + FMN -> Diphosphate + Flavin adenine dinucleotide oxidized  (cytosol)

48. 3,4-Dihydroxy-2-butanone-4-phosphate synthase (DB4PS), EC 4.1.99.12
   D-Ribulose 5-phosphate -> H+ + 3,4-dihydroxy-2-butanone 4-phosphate + Formate  (cytosol)

49. phosphopantothenoylcysteine decarboxylase (PPCDC), EC 4.1.1.36
   H+ + N-((R)-4-Phosphopantothenoyl)-L-cysteine -> CO2 + Pantetheine 4'-phosphate  (cytosol)

50. 3-methyl-2-oxobutanoate hydroxymethyltransferase (MOHMT), EC 2.1.2.11
   H2O + 3-Methyl-2-oxobutanoate + 5,10-Methylenetetrahydrofolate -> 5,6,7,8-Tetrahydrofolate + 2-Dehydropantoate  (cytosol)

51. 2-dehydropantoate 2-reductase (DPR), EC 1.1.1.169
   H+ + Nicotinamide adenine dinucleotide phosphate - reduced + 2-Dehydropantoate -> Nicotinamide adenine dinucleotide phosphate + (R)-Pantoate  (cytosol)

52. porphobilinogen synthase (PPBNGS), EC 4.2.1.24
   2 5-Amino-4-oxopentanoate -> H+ + 2 H2O + Porphobilinogen  (cytosol)

53. hydroxymethylbilane synthase (HMBS), EC 2.5.1.61, 4.3.1.8
   H2O + 4 Porphobilinogen -> 4 Ammonium + Hydroxymethylbilane  (cytosol)

54. uroporphyrinogen-III synthase (UPP3S), EC 4.2.1.75
   Hydroxymethylbilane -> H2O + Uroporphyrinogen III  (cytosol)

55. uroporphyrinogen methyltransferase (UPP3MT), EC 2.1.1.107
   2 S-Adenosyl-L-methionine + Uroporphyrinogen III -> H+ + 2 S-Adenosyl-L-homocysteine + dihydrosirohydrochlorin  (cytosol)

56. uroporphyrinogen decarboxylase (uroporphyrinogen III) (UPPDC1), EC 4.1.1.37
   4 H+ + Uroporphyrinogen III -> 4 CO2 + Coproporphyrinogen III  (cytosol)

57. coproporphyrinogen oxidase (O2 required) (CPPPGO), EC 1.3.3.3
   2 H+ + O2 + Coproporphyrinogen III -> 2 CO2 + 2 H2O + Protoporphyrinogen IX  (cytosol)

58. protoporphyrinogen oxidase (aerobic) (PPPGO), EC 1.3.3.4
   1.5 O2 + Protoporphyrinogen IX -> 3 H2O + Protoporphyrin  (cytosol)

59. Ferrochelatase (FCLT), EC 4.99.1.1
   Fe2+ + Protoporphyrin -> 2 H+ + Protoheme  (cytosol)

60. Oxygen Independent coproporphyrinogen-III oxidase (CPPPGO2), EC 1.3.98.3, 1.3.99.22
   2 S-Adenosyl-L-methionine + Coproporphyrinogen III -> 2 CO2 + 2 5'-Deoxyadenosine + 2 L-Methionine + Protoporphyrinogen IX  (cytosol)

61. pyridoxamine 5'-phosphate oxidase (PYAM5PO), EC 1.4.3.5
   O2 + H2O + Pyridoxamine 5'-phosphate -> Ammonium + Hydrogen peroxide + Pyridoxal 5'-phosphate  (cytosol)

62. Octaprenyl-hydroxybenzoate decarboxylase (OPHBDC), EC 4.1.1.98
   H+ + 3-Octaprenyl-4-hydroxybenzoate -> CO2 + 2-Octaprenylphenol  (cytosol)

63. NAD kinase (NADK), EC 2.7.1.23
   ATP + Nicotinamide adenine dinucleotide -> ADP + H+ + Nicotinamide adenine dinucleotide phosphate  (cytosol)

64. adenosylcobyric acid synthase (glutamine-hydrolysing) (ADCYRS), EC 6.3.5.10
   4 ATP + 4 H2O + Adenosyl cobyrinate diamide + 4 L-Glutamine -> 4 ADP + 4 H+ + 4 Phosphate + 4 L-Glutamate + Adenosyl cobyrinate hexaamide, Adenosylcobyric acid  (cytosol)

65. GTP cyclohydrolase I (GTPCI), EC 3.5.4.16
   H2O + GTP -> H+ + Formate + 2-Amino-4-hydroxy-6-(erythro-1,2,3-trihydroxypropyl)dihydropteridine triphosphate  (cytosol)

66. Dihydroneopterin triphosphate pyrophosphatase (DNTPPA), EC 3.6.1.67
   H2O + 2-Amino-4-hydroxy-6-(erythro-1,2,3-trihydroxypropyl)dihydropteridine triphosphate -> H+ + Diphosphate + Dihydroneopterin monophosphate  (cytosol)

67. Dihydroneopterin monophosphate dephosphorylase (DNMPPA), EC 3.6.1, 3.6.1.-
   H2O + Dihydroneopterin monophosphate -> Phosphate + Dihydroneopterin  (cytosol)